blankName (emilpaulitz/PCM): Fatty acid biosynthesis
Organism: Synechocystis sp. PCC 6803
105 reactions and 20 genes.

- ATP + CoA + H+ + Hexadecanoic acid => AMP + Palmitoyl-CoA + Diphosphate in the cytosol. palmitate CoA ligase (EC 6.2.1.3), encoded by slr1609.
- (3R)-3-Hydroxydecanoyl-[acyl-carrier protein] => H2O + trans-Dec-2-enoyl-[acp] in the cytosol. 3-hydroxyacyl-[acyl-carrier-protein] dehydratase (n-C10 0) (EC 4.2.1.60), encoded by sll1605.
- H+ + NADPH + trans-Dec-2-enoyl-[acp] <=> Decanoyl-[acp] + NADP+ in the cytosol. enoyl-[acyl-carrier-protein] reductase (NADPH) (n-C10 0) (EC 1.3.1.10), encoded by slr1051.
- Decanoyl-[acp] + H+ + Malonyl-[acyl-carrier protein] => 3-Oxododecanoyl-[acp] + Acyl-carrier protein + CO2 in the cytosol. 3-oxoacyl-[acyl-carrier-protein] synthase (n-C12 0) (EC 2.3.1.41), encoded by sll1069 or slr1332.
- 3-Oxododecanoyl-[acp] + H+ + NADPH <=> (R)-3-Hydroxydodecanoyl-[acp] + NADP+ in the cytosol. 3-oxoacyl-[acyl-carrier-protein] reductase (n-C12 0) (EC 1.1.1.100), encoded by slr0886 or sll0330 or sll5079.
- (R)-3-Hydroxydodecanoyl-[acp] => H2O + trans-Dodec-2-enoyl-[acp] in the cytosol. 3-hydroxyacyl-[acyl-carrier-protein] dehydratase (n-C12 0) (EC 4.2.1.61), encoded by sll1605.
- H+ + NADPH + trans-Dodec-2-enoyl-[acp] <=> Dodecanoyl-[acyl-carrier protein] + NADP+ in the cytosol. enoyl-[acyl-carrier-protein] reductase (NADPH) (n-C12 0) (EC 1.3.1.10), encoded by slr1051.
- Dodecanoyl-[acyl-carrier protein] + H+ + Malonyl-[acyl-carrier protein] => 3-Oxotetradecanoyl-[acp] + Acyl-carrier protein + CO2 in the cytosol. 3-oxoacyl-[acyl-carrier-protein] synthase (n-C14 0) (EC 2.3.1.41), encoded by sll1069 or slr1332.
- 3-Oxotetradecanoyl-[acp] + H+ + NADPH => (3R)-3-Hydroxytetradecanoyl-[acyl-carrier protein] + NADP+ in the cytosol. 3-oxoacyl-[acyl-carrier-protein] reductase (n-C14 0) (EC 1.1.1.100), encoded by slr0886 or sll0330 or sll5079.
- (3R)-3-Hydroxytetradecanoyl-[acyl-carrier protein] => H2O + trans-Tetradec-2-enoyl-[acp] in the cytosol. 3-hydroxyacyl-[acyl-carrier-protein] dehydratase (n-C14 0) (EC 4.2.1.61), encoded by sll1605.
- H+ + NADPH + trans-Tetradec-2-enoyl-[acp] <=> Tetradecanoyl-[acp] + NADP+ in the cytosol. enoyl-[acyl-carrier-protein] reductase (NADPH) (n-C14 0) (EC 1.3.1.10), encoded by slr1051.
- H+ + Malonyl-[acyl-carrier protein] + Tetradecanoyl-[acp] => 3-Oxohexadecanoyl-[acp] + Acyl-carrier protein + CO2 in the cytosol. 3-oxoacyl-[acyl-carrier-protein] synthase (n-C16 0) (EC 2.3.1.41), encoded by sll1069 or slr1332.
- 3-Oxohexadecanoyl-[acp] + H+ + NADPH <=> (3R)-3-Hydroxypalmitoyl-[acyl-carrier protein] + NADP+ in the cytosol. 3-oxoacyl-[acyl-carrier-protein] reductase (n-C16 0) (EC 1.1.1.100), encoded by slr0886 or sll0330 or sll5079.
- (3R)-3-Hydroxypalmitoyl-[acyl-carrier protein] => H2O + trans-Hexadec-2-enoyl-[acp] in the cytosol. 3-hydroxyacyl-[acyl-carrier-protein] dehydratase (n-C16 0) (EC 4.2.1.61), encoded by sll1605.
- H+ + NADPH + trans-Hexadec-2-enoyl-[acp] <=> NADP+ + Hexadecanoyl-[acp] in the cytosol. enoyl-[acyl-carrier-protein] reductase (NADPH) (n-C16 0) (EC 1.3.1.10), encoded by slr1051.
- H+ + Malonyl-[acyl-carrier protein] + Hexadecanoyl-[acp] => 3-Oxostearoyl-[acp] + Acyl-carrier protein + CO2 in the cytosol. 3-oxoacyl-[acyl-carrier-protein] synthase (n-C18:0) (EC 2.3.1.41), encoded by sll1069 or slr1332.
- 3-Oxostearoyl-[acp] + H+ + NADPH => (R)-3-Hydroxyoctadecanoyl-[acp] + NADP+ in the cytosol. 3-oxoacyl-[acyl-carrier-protein] reductase (n-C18:0) (EC 1.1.1.100), encoded by slr0886 or sll0330 or sll5079.
- (R)-3-Hydroxyoctadecanoyl-[acp] => H2O + (2E)-Octadecenoyl-[acp] in the cytosol. 3-hydroxyacyl-[acyl-carrier-protein] dehydratase (n-C18:0) (EC 4.2.1.61), encoded by sll1605.
- H+ + NADPH + (2E)-Octadecenoyl-[acp] <=> NADP+ + Octadecanoyl-[acyl-carrier protein] in the cytosol. enoyl-[acyl-carrier-protein] reductase (NADPH) (n-C18 0) (EC 1.3.1.10), encoded by slr1051.
- 1-octadecanoyl-sn-glycerol 3-phosphate + Octadecanoyl-[acyl-carrier protein] => Acyl-carrier protein + 1,2-dioctadecanoyl-sn-glycerol 3-phosphate in the cytosol. 1-octadecanoyl-sn-glycerol 3-phosphate O-acyltransferase (n-C18 0) (EC 2.3.1.51), encoded by sll1848.
- Acyl-carrier protein + Acetyl-CoA <=> Acetyl-[acyl-carrier protein] + CoA in the cytosol. Acetyl-CoA ACP transacylase (EC 2.3.1.41), encoded by slr1511.
- Acetyl-[acyl-carrier protein] + H+ + Malonyl-[acyl-carrier protein] => Acyl-carrier protein + Acetoacetyl-[acp] + CO2 in the cytosol. beta-ketoacyl-ACP synthase (EC 2.3.1.41), encoded by slr1332 or slr1511 or sll1069.
- Acyl-carrier protein + Malonyl-CoA <=> CoA + Malonyl-[acyl-carrier protein] in the cytosol. Malonyl-CoA-ACP transacylase (EC 2.3.1.39), encoded by slr2023.
- H+ + Malonyl-[acyl-carrier protein] + Octanoyl-[acp] => 3-Oxodecanoyl-[acp] + Acyl-carrier protein + CO2 in the cytosol. 3-oxoacyl-[acyl-carrier-protein] synthase (n-C10 0) (EC 2.3.1.41), encoded by sll1069 or slr1332.
- 3-Oxodecanoyl-[acp] + H+ + NADPH <=> (3R)-3-Hydroxydecanoyl-[acyl-carrier protein] + NADP+ in the cytosol. 3-oxoacyl-[acyl-carrier-protein] reductase (n-C10 0) (EC 1.1.1.100), encoded by slr0886 or sll0330 or sll5079.
- cis-dec-3-enoyl-[acyl-carrier protein] (n-C10_1) + H+ + Malonyl-[acyl-carrier protein] => 3-oxo-cis-dodec-5-enoyl-[acyl-carrier protein] + Acyl-carrier protein + CO2 in the cytosol. 3-oxoacyl-[acyl-carrier-protein] synthase (n-C12 1) (EC 2.3.1.41), encoded by sll1069 or slr1332.
- 3-oxo-cis-dodec-5-enoyl-[acyl-carrier protein] + H+ + NADPH => (R)-3-hydroxy-cis-dodec-5-enoyl-[acyl-carrier protein] + NADP+ in the cytosol. 3-oxoacyl-[acyl-carrier-protein] reductase (n-C12 1) (EC 1.1.1.100), encoded by slr0886.
- (R)-3-hydroxy-cis-dodec-5-enoyl-[acyl-carrier protein] => H2O + trans-3-cis-5-dodecenoyl-[acyl-carrier protein] in the cytosol. 3-hydroxyacyl-[acyl-carrier-protein] dehydratase (n-C12 1) (EC 4.2.1.61), encoded by sll1605.
- H+ + NADPH + trans-3-cis-5-dodecenoyl-[acyl-carrier protein] => cis-dodec-5-enoyl-[acyl-carrier protein] (n-C12_1) + NADP+ in the cytosol. enoyl-[acyl-carrier-protein] reductase (NADPH) (n-C12 1) (EC 1.3.1.10), encoded by slr1051.
- cis-dodec-5-enoyl-[acyl-carrier protein] (n-C12_1) + H+ + Malonyl-[acyl-carrier protein] => 3-oxo-cis-myristol-7-eoyl-[acyl-carrier protein] + Acyl-carrier protein + CO2 in the cytosol. 3-oxoacyl-[acyl-carrier-protein] synthase (n-C14 1) (EC 2.3.1.41), encoded by sll1069 or slr1332.
- 3-oxo-cis-myristol-7-eoyl-[acyl-carrier protein] + H+ + NADPH => (R)-3-hydroxy-cis-myristol-7-eoyl-[acyl-carrier protein] + NADP+ in the cytosol. 3-oxoacyl-[acyl-carrier-protein] reductase (n-C14 1) (EC 1.1.1.100), encoded by slr0886.
- (R)-3-hydroxy-cis-myristol-7-eoyl-[acyl-carrier protein] => H2O + trans-3-cis-7-myristoleoyl-[acyl-carrier protein] in the cytosol. 3-hydroxyacyl-[acyl-carrier-protein] dehydratase (n-C14 1) (EC 4.2.1.61), encoded by sll1605.
- H+ + NADPH + trans-3-cis-7-myristoleoyl-[acyl-carrier protein] => NADP+ + cis-tetradec-7-enoyl-[acyl-carrier protein] (n-C14_1) in the cytosol. enoyl-[acyl-carrier-protein] reductase (NADPH) (n-C14 1) (EC 1.3.1.10), encoded by slr1051.
- H+ + Malonyl-[acyl-carrier protein] + cis-tetradec-7-enoyl-[acyl-carrier protein] (n-C14_1) => 3-oxo-cis-palm-9-eoyl-[acyl-carrier protein] + Acyl-carrier protein + CO2 in the cytosol. 3-oxoacyl-[acyl-carrier-protein] synthase (n-C16 1) (EC 2.3.1.41), encoded by sll1069 or slr1332.
- 3-oxo-cis-palm-9-eoyl-[acyl-carrier protein] + H+ + NADPH => (R)-3-hydroxy-cis-palm-9-eoyl-[acyl-carrier protein] + NADP+ in the cytosol. 3-oxoacyl-[acyl-carrier-protein] reductase (n-C16 1) (EC 1.1.1.100), encoded by slr0886.
- (R)-3-hydroxy-cis-palm-9-eoyl-[acyl-carrier protein] => H2O + trans-3-cis-9-palmitoleoyl-[acyl-carrier protein] in the cytosol. 3-hydroxyacyl-[acyl-carrier-protein] dehydratase (n-C16 1) (EC 4.2.1.61), encoded by sll1605.
- H+ + NADPH + trans-3-cis-9-palmitoleoyl-[acyl-carrier protein] => cis-hexadec-9-enoyl-[acyl-carrier protein] (n-C16_1) + NADP+ in the cytosol. enoyl-[acyl-carrier-protein] reductase (NADPH) (n-C16 1) (EC 1.3.1.10), encoded by slr1051.
- H+ + cis-hexadec-9-enoyl-[acyl-carrier protein] (n-C16_1) + Malonyl-[acyl-carrier protein] => 3-oxo-cis-vacc-11-enoyl-[acyl-carrier protein] + Acyl-carrier protein + CO2 in the cytosol. 3-oxoacyl-[acyl-carrier-protein] synthase (n-C18 1) (EC 2.3.1.41), encoded by sll1069 or slr1332.
- 3-oxo-cis-vacc-11-enoyl-[acyl-carrier protein] + H+ + NADPH => (R)-3-hydroxy-cis-vacc-11-enoyl-[acyl-carrier protein] + NADP+ in the cytosol. 3-oxoacyl-[acyl-carrier-protein] reductase (n-C18 1) (EC 1.1.1.100), encoded by slr0886.
- (R)-3-hydroxy-cis-vacc-11-enoyl-[acyl-carrier protein] => H2O + trans-3-cis-11-vacceoyl-[acyl-carrier protein] in the cytosol. 3-hydroxyacyl-[acyl-carrier-protein] dehydratase (n-C18 1) (EC 4.2.1.61), encoded by sll1605.
- H+ + NADPH + trans-3-cis-11-vacceoyl-[acyl-carrier protein] => NADP+ + cis-octadec-11-enoyl-[acyl-carrier protein] (n-C18_1) in the cytosol. enoyl-[acyl-carrier-protein] reductase (NADPH) (n-C18 1) (EC 1.3.1.10), encoded by slr1051.
- 1-octadec-11-enoyl-sn-glycerol 3-phosphate + cis-octadec-11-enoyl-[acyl-carrier protein] (n-C18_1) => Acyl-carrier protein + 1,2-dioctadec-11-enoyl-sn-glycerol 3-phosphate in the cytosol. 1-octadec-7-enoyl-sn-glycerol 3-phosphate O-acyltransferase (n-C18 1) (EC 2.3.1.51), encoded by sll1848.
- CTP + H+ + 1,2-dioctadec-11-enoyl-sn-glycerol 3-phosphate => CDP-1,2-dioctadec-11-enoylglycerol + Diphosphate in the cytosol. CDP-diacylglycerol synthetase (n-C18 1) (EC 2.7.7.41), encoded by slr1369.
- CDP-1,2-dioctadec-11-enoylglycerol + sn-Glycerol 3-phosphate => CMP + H+ + Phosphatidylglycerophosphate (dioctadec-11-enoyl, n-C18_1) in the cytosol. Phosphatidylglycerol synthase (n-C18 1) (EC 2.7.8.5), encoded by sll1522.
- H2O + Phosphatidylglycerophosphate (dioctadec-11-enoyl, n-C18_1) => Phosphatidylglycerol (dioctadec-enoyl, n-C18_1) + Orthophosphate in the cytosol. phosphatidylglycerol phosphate phosphatase (n-C18 1) (EC 3.1.3.27), no gene assigned.
- sn-Glycerol 3-phosphate + cis-octadec-11-enoyl-[acyl-carrier protein] (n-C18_1) => 1-octadec-11-enoyl-sn-glycerol 3-phosphate + Acyl-carrier protein in the cytosol. glycerol-3-phosphate acyltransferase (C18 1) (EC 2.3.1.15), encoded by sll1510 or sll1973.
- 1-hexadec-9-enoyl-sn-glycerol 3-phosphate + cis-hexadec-9-enoyl-[acyl-carrier protein] (n-C16_1) => Acyl-carrier protein + 1,2-dihexadec-9-enoyl-sn-glycerol 3-phosphate in the cytosol. 1-hexadec-7-enoyl-sn-glycerol 3-phosphate O-acyltransferase (n-C16 1) (EC 2.3.1.51), encoded by sll1848.
- CTP + H+ + 1,2-dihexadec-9-enoyl-sn-glycerol 3-phosphate => CDP-1,2-dihexadec-9-enoylglycerol + Diphosphate in the cytosol. CDP-diacylglycerol synthetase (n-C16 1) (EC 2.7.7.41), encoded by slr1369.
- CDP-1,2-dihexadec-9-enoylglycerol + sn-Glycerol 3-phosphate => CMP + H+ + Phosphatidylglycerophosphate (dihexadec-9-enoyl, n-C16_1) in the cytosol. Phosphatidylglycerol synthase (n-C16 1) (EC 2.7.8.5), encoded by sll1522.
- H2O + Phosphatidylglycerophosphate (dihexadec-9-enoyl, n-C16_1) => Phosphatidylglycerol (dihexadec-9-enoyl, n-C16_1) + Orthophosphate in the cytosol. phosphatidylglycerol phosphate phosphatase (n-C16 1) (EC 3.1.3.27), no gene assigned.
- sn-Glycerol 3-phosphate + cis-hexadec-9-enoyl-[acyl-carrier protein] (n-C16_1) => 1-hexadec-9-enoyl-sn-glycerol 3-phosphate + Acyl-carrier protein in the cytosol. glycerol-3-phosphate acyltransferase (C16 1) (EC 2.3.1.15), encoded by sll1510 or sll1973.
- Butyryl-[acp] + H+ + Malonyl-[acyl-carrier protein] => 3-Oxohexanoyl-[acp] + Acyl-carrier protein + CO2 in the cytosol. 3-oxoacyl-[acyl-carrier-protein] synthase (n-C6 0) (EC 2.3.1.41), encoded by sll1069 or slr1332.
- 3-Oxohexanoyl-[acp] + H+ + NADPH <=> (R)-3-Hydroxyhexanoyl-[acp] + NADP+ in the cytosol. 3-oxoacyl-[acyl-carrier-protein] reductase (n-C6 0) (EC 1.1.1.100), encoded by slr0886 or sll0330 or sll5079.
- (R)-3-Hydroxyhexanoyl-[acp] => H2O + trans-Hex-2-enoyl-[acp] in the cytosol. 3-hydroxyacyl-[acyl-carrier-protein] dehydratase (n-C6 0) (EC 4.2.1.58), encoded by sll1605.
- H+ + NADPH + trans-Hex-2-enoyl-[acp] <=> Hexanoyl-[acp] + NADP+ in the cytosol. enoyl-[acyl-carrier-protein] reductase (NADPH) (n-C6 0) (EC 1.3.1.10), encoded by slr1051.
- H+ + Hexanoyl-[acp] + Malonyl-[acyl-carrier protein] => 3-Oxooctanoyl-[acp] + Acyl-carrier protein + CO2 in the cytosol. 3-oxoacyl-[acyl-carrier-protein] synthase (n-C8 0) (EC 2.3.1.41), encoded by sll1069 or slr1332.
- 3-Oxooctanoyl-[acp] + H+ + NADPH <=> (3R)-3-Hydroxyoctanoyl-[acyl-carrier protein] + NADP+ in the cytosol. 3-oxoacyl-[acyl-carrier-protein] reductase (n-C8 0) (EC 1.1.1.100), encoded by slr0886 or sll0330 or sll5079.
- (3R)-3-Hydroxyoctanoyl-[acyl-carrier protein] => H2O + trans-Oct-2-enoyl-[acp] in the cytosol. 3-hydroxyacyl-[acyl-carrier-protein] dehydratase (n-C8 0) (EC 4.2.1.58), encoded by sll1605.
- H+ + NADPH + trans-Oct-2-enoyl-[acp] <=> NADP+ + Octanoyl-[acp] in the cytosol. enoyl-[acyl-carrier-protein] reductase (NADPH) (n-C8 0) (EC 1.3.1.10), encoded by slr1051.
- Acetyl-CoA + H+ + Malonyl-[acyl-carrier protein] => Acetoacetyl-[acp] + CO2 + CoA in the cytosol. beta-ketoacyl-ACP synthase (2) (EC 2.3.1.41), encoded by sll1069 or slr1332.
- Acetoacetyl-[acp] + H+ + NADPH <=> (3R)-3-Hydroxybutanoyl-[acyl-carrier protein] + NADP+ in the cytosol. 3-oxoacyl-[acyl-carrier-protein] reductase (n-C4:0) (EC 1.1.1.100), encoded by slr0886 or sll0330 or sll5079.
- (3R)-3-Hydroxybutanoyl-[acyl-carrier protein] => But-2-enoyl-[acyl-carrier protein] + H2O in the cytosol. 3-hydroxyacyl-[acyl-carrier-protein] dehydratase (n-C4:0) (EC 4.2.1.58), encoded by sll1605.
- But-2-enoyl-[acyl-carrier protein] + H+ + NADPH <=> Butyryl-[acp] + NADP+ in the cytosol. enoyl-[acyl-carrier-protein] reductase (NADPH) (n-C4 0) (EC 1.3.1.10), encoded by slr1051.
- H+ + Malonyl-[acyl-carrier protein] => Acetyl-[acyl-carrier protein] + CO2 in the cytosol. malate-ACP decarboxylase, encoded by slr0909.
- CTP + H+ + 1,2-dioctadecanoyl-sn-glycerol 3-phosphate => CDP-1,2-dioctadecanoylglycerol + Diphosphate in the cytosol. CDP-diacylglycerol synthetase (n-C18 0) (EC 2.7.7.41), encoded by slr1369.
- CDP-1,2-dioctadecanoylglycerol + sn-Glycerol 3-phosphate => CMP + H+ + Phosphatidylglycerophosphate (dioctadecanoyl, n-C18_0) in the cytosol. Phosphatidylglycerol synthase (n-C18 0) (EC 2.7.8.5), encoded by sll1522.
- H2O + Phosphatidylglycerophosphate (dioctadecanoyl, n-C18_0) => Phosphatidylglycerol (dioctadecanoyl, n-C18_0) + Orthophosphate in the cytosol. phosphatidylglycerol phosphate phosphatase (n-C18 0) (EC 3.1.3.27), no gene assigned.
- H+ + NADPH + Oxygen + Octadecanoyl-[acyl-carrier protein] => 2 H2O + NADP+ + Oleoyl-[acyl-carrier protein] in the cytosol. delta-9 desaturase (EC 1.14.19.1), encoded by sll0541.
- 1-octadec-9-enoyl-sn-glycerol 3-phosphate + Oleoyl-[acyl-carrier protein] => Acyl-carrier protein + 1,2-dioctadec-9-enoyl-sn-glycerol 3-phosphate in the cytosol. 1-octadec-enoyl-sn-glycerol 3-phosphate O-acyltransferase (n-C18 1) (EC 2.3.1.51), encoded by sll1848.
- CTP + H+ + 1,2-dioctadec-9-enoyl-sn-glycerol 3-phosphate => CDP-1,2-dioctadec-9-enoylglycerol + Diphosphate in the cytosol. CDP-diacylglycerol synthetase (n-C18 1) (EC 2.7.7.41), encoded by slr1369.
- CDP-1,2-dioctadec-9-enoylglycerol + sn-Glycerol 3-phosphate => CMP + H+ + Phosphatidylglycerophosphate (dioctadec-9-enoyl, n-C18_1) in the cytosol. Phosphatidylglycerol synthase (n-C18 1) (EC 2.7.8.5), encoded by sll1522.
- H2O + Phosphatidylglycerophosphate (dioctadec-9-enoyl, n-C18_1) => Phosphatidylglycerol (dioctadec-9-enoyl, n-C18_1) + Orthophosphate in the cytosol. phosphatidylglycerol phosphate phosphatase (n-C18 1) (EC 3.1.3.27), no gene assigned.
- H+ + NADPH + Oxygen + Oleoyl-[acyl-carrier protein] => 2 H2O + NADP+ + Linoleoyl-[acyl-carrier protein] in the cytosol. delta-12 desaturase (EC 1.14.19.-), encoded by slr1350.
- 1-octadec-9-12-dienoyl-sn-glycerol 3-phosphate + Linoleoyl-[acyl-carrier protein] => Acyl-carrier protein + 1,2-dioctadec-9-12-dienoyl-sn-glycerol 3-phosphate in the cytosol. 1-octadec-enoyl-sn-glycerol 3-phosphate O-acyltransferase (n-C18 2) (EC 2.3.1.51), encoded by sll1848.
- CTP + H+ + 1,2-dioctadec-9-12-dienoyl-sn-glycerol 3-phosphate => CDP-1,2-dioctadec-9-12-dienoylglycerol + Diphosphate in the cytosol. CDP-diacylglycerol synthetase (n-C18 2) (EC 2.7.7.41), encoded by slr1369.
- CDP-1,2-dioctadec-9-12-dienoylglycerol + sn-Glycerol 3-phosphate => CMP + H+ + Phosphatidylglycerophosphate (dioctadec-9-12-dienoyl, n-C18_2) in the cytosol. Phosphatidylglycerol synthase (n-C18 2) (EC 2.7.8.5), encoded by sll1522.
- H2O + Phosphatidylglycerophosphate (dioctadec-9-12-dienoyl, n-C18_2) => Phosphatidylglycerol (dioctadec-9-12-dienoyl, n-C18_2) + Orthophosphate in the cytosol. phosphatidylglycerol phosphate phosphatase (n-C18 2) (EC 3.1.3.27), no gene assigned.
- 1-octadec-9-12-15-trienoyl-sn-glycerol 3-phosphate + Linoleoyl-[acyl-carrier protein] => Acyl-carrier protein + 1,2-dioctadec-9-12-15-trienoyl-sn-glycerol 3-phosphate in the cytosol. 1-octadec-enoyl-sn-glycerol 3-phosphate O-acyltransferase (n-C18 3) (EC 2.3.1.51), encoded by sll1848.
- CTP + H+ + 1,2-dioctadec-9-12-15-trienoyl-sn-glycerol 3-phosphate => CDP-1,2-dioctadec-9-12-15-trienoylglycerol + Diphosphate in the cytosol. CDP-diacylglycerol synthetase (n-C18 3) (EC 2.7.7.41), encoded by slr1369.
- CDP-1,2-dioctadec-9-12-15-trienoylglycerol + sn-Glycerol 3-phosphate => CMP + H+ + Phosphatidylglycerophosphate (dioctadec-9-12-15-trienoyl, n-C18_3) in the cytosol. Phosphatidylglycerol synthase (n-C18 3) (EC 2.7.8.5), encoded by sll1522.
- H2O + Phosphatidylglycerophosphate (dioctadec-9-12-15-trienoyl, n-C18_3) => Phosphatidylglycerol (dioctadec-9-12-15-trienoyl, n-C18_3) + Orthophosphate in the cytosol. phosphatidylglycerol phosphate phosphatase (n-C18 3) (EC 3.1.3.27), no gene assigned.
- H+ + NADPH + Oxygen + Linoleoyl-[acyl-carrier protein] => 2 H2O + NADP+ + alpha-Linolenoyl-ACP in the cytosol. delta-15 desaturase (EC 1.14.19.-), encoded by sll1441.
- H+ + NADPH + Oxygen + alpha-Linolenoyl-ACP => 2 H2O + NADP+ + OctadecatetraenoilACP in the cytosol. delta-6 desaturase (EC 1.14.19.3), encoded by sll0262.
- 1-octadec-6-9-12-15-tetraenoyl-sn-glycerol 3-phosphate + OctadecatetraenoilACP => Acyl-carrier protein + 1,2-dioctadec-6-9-12-15-tetraenoyl-sn-glycerol 3-phosphate in the cytosol. 1-octadec-enoyl-sn-glycerol 3-phosphate O-acyltransferase (n-C18 4) (EC 2.3.1.51), encoded by sll1848.
- CTP + H+ + 1,2-dioctadec-6-9-12-15-tetraenoyl-sn-glycerol 3-phosphate => CDP-1,2-dioctadec-6-9-12-15-tetraenoylglycerol + Diphosphate in the cytosol. CDP-diacylglycerol synthetase (n-C18 4) (EC 2.7.7.41), encoded by slr1369.
- CDP-1,2-dioctadec-6-9-12-15-tetraenoylglycerol + sn-Glycerol 3-phosphate => CMP + H+ + Phosphatidylglycerophosphate (dioctadec-6-9-12-15-tetraenoyl, n-C18_4) in the cytosol. Phosphatidylglycerol synthase (n-C18 4) (EC 2.7.8.5), encoded by sll1522.
- H2O + Phosphatidylglycerophosphate (dioctadec-6-9-12-15-tetraenoyl, n-C18_4) => Phosphatidylglycerol (dioctadec-6-9-12-15-tetraenoyl, n-C18_4) + Orthophosphate in the cytosol. phosphatidylglycerol phosphate phosphatase (n-C18 4) (EC 3.1.3.27), no gene assigned.
- sn-Glycerol 3-phosphate + OctadecatetraenoilACP => 1-octadec-6-9-12-15-tetraenoyl-sn-glycerol 3-phosphate + Acyl-carrier protein in the cytosol. glycerol-3-phosphate acyltransferase (C18 3) (EC 2.3.1.15), encoded by sll1510 or sll1973.
- sn-Glycerol 3-phosphate + alpha-Linolenoyl-ACP => 1-octadec-9-12-15-trienoyl-sn-glycerol 3-phosphate + Acyl-carrier protein in the cytosol. glycerol-3-phosphate acyltransferase (C18 3) (EC 2.3.1.15), encoded by sll1510 or sll1973.
- H+ + NADPH + Oxygen + Linoleoyl-[acyl-carrier protein] => 2 H2O + NADP+ + G-linolenoilACP in the cytosol. delta-6 desaturase (EC 1.14.19.3), encoded by sll0262.
- 1-octadec-6-9-12trienoyl-sn-glycerol 3-phosphate + G-linolenoilACP => Acyl-carrier protein + 1,2-dioctadec-6-9-12-trienoyl-sn-glycerol 3-phosphate in the cytosol. 1-octadec-enoyl-sn-glycerol 3-phosphate O-acyltransferase (n-C18 3) (EC 2.3.1.51), encoded by sll1848.
- CTP + H+ + 1,2-dioctadec-6-9-12-trienoyl-sn-glycerol 3-phosphate => CDP-1,2-dioctadec-6-9-12-trienoylglycerol + Diphosphate in the cytosol. CDP-diacylglycerol synthetase (n-C18 3) (EC 2.7.7.41), encoded by slr1369.
- CDP-1,2-dioctadec-6-9-12-trienoylglycerol + sn-Glycerol 3-phosphate => CMP + H+ + Phosphatidylglycerophosphate (dioctadec-6-9-12-trienoyl, n-C18_3) in the cytosol. Phosphatidylglycerol synthase (n-C18 3) (EC 2.7.8.5), encoded by sll1522.
- H2O + Phosphatidylglycerophosphate (dioctadec-6-9-12-trienoyl, n-C18_3) => Phosphatidylglycerol (dioctadec-6-9-12-trienoyl, n-C18_3) + Orthophosphate in the cytosol. phosphatidylglycerol phosphate phosphatase (n-C18 3) (EC 3.1.3.27), no gene assigned.
- sn-Glycerol 3-phosphate + G-linolenoilACP => 1-octadec-6-9-12trienoyl-sn-glycerol 3-phosphate + Acyl-carrier protein in the cytosol. glycerol-3-phosphate acyltransferase (C18 4) (EC 2.3.1.15), encoded by sll1510 or sll1973.
- sn-Glycerol 3-phosphate + Linoleoyl-[acyl-carrier protein] => 1-octadec-9-12-dienoyl-sn-glycerol 3-phosphate + Acyl-carrier protein in the cytosol. glycerol-3-phosphate acyltransferase (C18 2) (EC 2.3.1.15), encoded by sll1510 or sll1973.
- sn-Glycerol 3-phosphate + Oleoyl-[acyl-carrier protein] => 1-octadec-9-enoyl-sn-glycerol 3-phosphate + Acyl-carrier protein in the cytosol. glycerol-3-phosphate acyltransferase (C18 1) (EC 2.3.1.15), encoded by sll1510 or sll1973.
- sn-Glycerol 3-phosphate + Octadecanoyl-[acyl-carrier protein] => 1-octadecanoyl-sn-glycerol 3-phosphate + Acyl-carrier protein in the cytosol. glycerol-3-phosphate acyltransferase (C18 0) (EC 2.3.1.15), encoded by sll1510 or sll1973.
- 1-hexadecanoyl-sn-glycerol 3-phosphate + Hexadecanoyl-[acp] => Acyl-carrier protein + 1,2-dihexadecanoyl-sn-glycerol 3-phosphate in the cytosol. 1-hexadecanoyl-sn-glycerol 3-phosphate O-acyltransferase (n-C16 0) (EC 2.3.1.51), encoded by sll1848.
- CTP + H+ + 1,2-dihexadecanoyl-sn-glycerol 3-phosphate => CDP-1,2-dihexadecanoylglycerol + Diphosphate in the cytosol. CDP-diacylglycerol synthetase (n-C16 0) (EC 2.7.7.41), encoded by slr1369.
- CDP-1,2-dihexadecanoylglycerol + sn-Glycerol 3-phosphate => CMP + H+ + Phosphatidylglycerophosphate (dihexadecanoyl, n-C16_0) in the cytosol. Phosphatidylglycerol synthase (n-C16 0) (EC 2.7.8.5), encoded by sll1522.
- H2O + Phosphatidylglycerophosphate (dihexadecanoyl, n-C16_0) => Phosphatidylglycerol (dihexadecanoyl, n-C16_0) + Orthophosphate in the cytosol. phosphatidylglycerol phosphate phosphatase (n-C16 0) (EC 3.1.3.27), no gene assigned.
- H+ + NADPH + Oxygen + Hexadecanoyl-[acp] => 2 H2O + Hexadecenoyl-[acyl-carrier protein] + NADP+ in the cytosol. delta-9 desaturase (EC 1.14.19.1), encoded by sll0541.
- sn-Glycerol 3-phosphate + Hexadecanoyl-[acp] => 1-hexadecanoyl-sn-glycerol 3-phosphate + Acyl-carrier protein in the cytosol. glycerol-3-phosphate acyltransferase (C16 0) (EC 2.3.1.15), encoded by sll1510 or sll1973.
- trans-Dec-2-enoyl-[acp] <=> cis-dec-3-enoyl-[acyl-carrier protein] (n-C10_1) in the cytosol. trans-2-decenoyl-ACP isomerase, no gene assigned.